Methylglyoxal Metabolism in an organism or community that the file does not name
Subsystem of E. coli iJR904 (bioasp/meneco-pp), a genome-scale metabolic model of an organism or community that the file does not name. It holds 7 reactions.
The model file names no subsystems; reactions are grouped by the subsystem or pathway that their identifiers have in BiGG, VMH, KEGG or MetaCyc, so a group may be only a fragment of its pathway.

1. Lacaldehyde reductase (R-propane-1,2-diol forming), EC 1.1.1.77
   H+ + lald-D + NADH ⇌ NAD+ + (R)-Propane-1,2-diol  (cytosol)

2. Methylglyoxal synthase, EC 4.2.3.3
   Dihydroxyacetone phosphate → Methylglyoxal + Phosphate  (cytosol)

3. Aldose reductase (methylglyoxal), EC 1.1.1, 1.1.1.-
   H+ + Methylglyoxal + NADPH → Acetol cytosol + NADP+  (cytosol)

4. Glyoxalase III, EC 4.2.1.130
   H2O + Methylglyoxal → H+ + lac-D  (cytosol)

5. L-Lactaldehyde:NADP+ 1-oxidoreductase, EC 1.1.1.283, 1.2.1.49
   H+ + Methylglyoxal + NADPH → NADP+ + lald-L  (cytosol)

6. Lactoylglutathione lyase, EC 4.4.1.5
   Reduced glutathione + Methylglyoxal → (R)-S-Lactoylglutathione  (cytosol)

7. Hydroxyacylglutathione hydrolase, EC 3.1.2.6
   H2O + (R)-S-Lactoylglutathione → Reduced glutathione + H+ + lac-D  (cytosol)